A KEGG organism pathway
Organism: Pseudomonas sp. Stari2 (Prokaryotes > Bacteria > other Gammaproteobacteria > Pseudomonas)
Projected from a reference pathway through KEGG orthologs, so not all of it need apply to this organism.
Only part of this genome's gene assignments is listed here.

[Genes]
ppk1 (NH234_28725): polyphosphate kinase [K00937; EC 2.7.4.1]
pnp (NH234_04855): polyribonucleotide nucleotidyltransferase [K00962; EC 2.7.7.8]
eno (NH234_06620): phosphopyruvate hydratase [K01689; EC 4.2.1.11]
rho (NH234_28685): transcription termination factor Rho [K03628]
recQ (NH234_08655): DNA helicase RecQ [K03654; EC 5.6.2.4]
hfq (NH234_03525): host factor-I protein [K03666]
rhlB (NH234_05885): ATP-dependent RNA helicase RhlB [K03732; EC 5.6.2.7]
dnaK (NH234_04745): molecular chaperone DnaK [K04043]
groL (NH234_16710): chaperonin GroEL [K04077; EC 5.6.1.7]
groL (NH234_23725): chaperonin GroEL [K04077; EC 5.6.1.7]
NH234_21165: DEAD/DEAH box helicase [K05592; EC 5.6.2.7]
rne (NH234_22050): ribonuclease E [K08300; EC 3.1.26.12]
rnr (NH234_03580): ribonuclease R [K12573; EC 3.1.13.1]
ppk2 (NH234_08195): polyphosphate kinase [K22468; EC 2.7.4.34]

Name of this pathway: RNA degradation - Pseudomonas sp. Stari2
KEGG pathway psdt03018
Class: Genetic Information Processing > Folding, sorting and degradation
